A KEGG organism pathway
Organism: Methanosarcina barkeri Fusaro (Prokaryotes > Archaea > Methanobacteriota > Methanosarcina) (part 1 of 5)
Genes are placed on KEGG's reference pathway by orthology. The organism may not use every step.

Reaction sequence 1:
(1) 2-Oxoglutarate + Acetyl-CoA <=> (R)-2-Hydroxybutane-1,2,4-tricarboxylate. Acetyl-CoA + H2O + 2-Oxoglutarate <=> (R)-2-Hydroxybutane-1,2,4-tricarboxylate + CoA (R00271, EC 2.3.3.14). Catalysed by homocitrate synthase NifV: Mbar_A2268, Mbar_A2269; methanogen homocitrate synthase: Mbar_A2192.
(2) (R)-2-Hydroxybutane-1,2,4-tricarboxylate <=> (Z)-But-1-ene-1,2,4-tricarboxylate. (R)-2-Hydroxybutane-1,2,4-tricarboxylate <=> (Z)-But-1-ene-1,2,4-tricarboxylate + H2O (R03444, EC 4.2.1.114). Catalysed by methanogen homoaconitase large subunit: Mbar_A1961; methanogen homoaconitase small subunit: Mbar_A0244, Mbar_A2270.
(3) (Z)-But-1-ene-1,2,4-tricarboxylate <=> Homoisocitrate. Homoisocitrate <=> (Z)-But-1-ene-1,2,4-tricarboxylate + H2O (R04371, EC 4.2.1.114). Catalysed by methanogen homoaconitase large subunit: Mbar_A1961; methanogen homoaconitase small subunit: Mbar_A0244, Mbar_A2270.
  Alternative to steps 2-3: (R)-2-Hydroxybutane-1,2,4-tricarboxylate <=> Homoisocitrate (R09720, EC 4.2.1.114). Catalysed by methanogen homoaconitase large subunit: Mbar_A1961; methanogen homoaconitase small subunit: Mbar_A0244, Mbar_A2270.
(4) Homoisocitrate <=> 2-Oxoadipate. Homoisocitrate + NAD+ <=> 2-Oxoadipate + CO2 + NADH + H+ (R01934, EC 1.1.1.87). Catalysed by methanogen homoisocitrate dehydrogenase: Mbar_A0248.
(5) 2-Oxoadipate + Acetyl-CoA <=> (R)-(Homo)2-citrate. 2-Oxoadipate + Acetyl-CoA + H2O <=> (R)-(Homo)2-citrate + CoA (R08331, EC 2.3.3.-). Catalysed by methanogen homocitrate synthase: Mbar_A2192.
(6) (R)-(Homo)2-citrate <=> cis-(Homo)2-aconitate. (R)-(Homo)2-citrate <=> cis-(Homo)2-aconitate + H2O (R10392, EC 4.2.1.114). Catalysed by methanogen homoaconitase large subunit: Mbar_A1961; methanogen homoaconitase small subunit: Mbar_A0244, Mbar_A2270.
(7) cis-(Homo)2-aconitate <=> (-)-threo-Iso(homo)2-citrate. cis-(Homo)2-aconitate + H2O <=> (-)-threo-Iso(homo)2-citrate (R10393, EC 4.2.1.114). Catalysed by methanogen homoaconitase large subunit: Mbar_A1961; methanogen homoaconitase small subunit: Mbar_A0244, Mbar_A2270.
  Alternative to steps 6-7: (R)-(Homo)2-citrate <=> (-)-threo-Iso(homo)2-citrate (R10391, EC 4.2.1.114). Catalysed by methanogen homoaconitase large subunit: Mbar_A1961; methanogen homoaconitase small subunit: Mbar_A0244, Mbar_A2270.
(8) (-)-threo-Iso(homo)2-citrate <=> 2-Oxopimelate. (-)-threo-Iso(homo)2-citrate + NAD+ <=> 2-Oxopimelate + CO2 + NADH + H+ (R08214, EC 1.1.1.-). Catalysed by methanogen homoisocitrate dehydrogenase: Mbar_A0248.
(9) 2-Oxopimelate + Acetyl-CoA <=> (R)-(Homo)3-citrate. 2-Oxopimelate + Acetyl-CoA + H2O <=> (R)-(Homo)3-citrate + CoA (R08332, EC 2.3.3.-). Catalysed by methanogen homocitrate synthase: Mbar_A2192.
(10) (R)-(Homo)3-citrate <=> cis-(Homo)3-aconitate. (R)-(Homo)3-citrate <=> cis-(Homo)3-aconitate + H2O (R10395, EC 4.2.1.114). Catalysed by methanogen homoaconitase large subunit: Mbar_A1961; methanogen homoaconitase small subunit: Mbar_A0244, Mbar_A2270.
(11) cis-(Homo)3-aconitate <=> (-)-threo-Iso(homo)3-citrate. cis-(Homo)3-aconitate + H2O <=> (-)-threo-Iso(homo)3-citrate (R10396, EC 4.2.1.114). Catalysed by methanogen homoaconitase large subunit: Mbar_A1961; methanogen homoaconitase small subunit: Mbar_A0244, Mbar_A2270.
  Alternative to steps 10-11: (R)-(Homo)3-citrate <=> (-)-threo-Iso(homo)3-citrate (R10394, EC 4.2.1.114). Catalysed by methanogen homoaconitase large subunit: Mbar_A1961; methanogen homoaconitase small subunit: Mbar_A0244, Mbar_A2270.
(12) (-)-threo-Iso(homo)3-citrate <=> 2-Oxosuberate. (-)-threo-Iso(homo)3-citrate + NAD+ <=> 2-Oxosuberate + CO2 + NADH + H+ (R08215, EC 1.1.1.-). Catalysed by methanogen homoisocitrate dehydrogenase: Mbar_A0248.

Reaction sequence 2:
(1) CO2 <=> Formylmethanofuran. Formylmethanofuran + 2 Oxidized ferredoxin + H2O <=> Methanofuran + 2 Reduced ferredoxin + CO2 + 2 H+ (R03015, EC 1.2.7.12). Catalysed by formylmethanofuran dehydrogenase subunit A: Mbar_A1289; formylmethanofuran dehydrogenase subunit B: Mbar_A1292, Mbar_A1560, Mbar_A1763, Mbar_A2922; formylmethanofuran dehydrogenase subunit C: Mbar_A1290; formylmethanofuran dehydrogenase subunit D: Mbar_A1291, Mbar_A2923; 4Fe-4S ferredoxin: Mbar_A1288, Mbar_A2588; 4Fe-4S ferredoxin: Mbar_A2921; formylmethanofuran dehydrogenase subunit E: Mbar_A0795, Mbar_A0931, Mbar_A1287.
(2) Formylmethanofuran <=> 5-Formyl-5,6,7,8-tetrahydromethanopterin. Formylmethanofuran + 5,6,7,8-Tetrahydromethanopterin <=> Methanofuran + 5-Formyl-5,6,7,8-tetrahydromethanopterin (R03390, EC 2.3.1.101). Catalysed by formylmethanofuran--tetrahydromethanopterin N-formyltransferase: Mbar_A0980.
(3) 5-Formyl-5,6,7,8-tetrahydromethanopterin <=> 5,10-Methenyltetrahydromethanopterin. 5,10-Methenyltetrahydromethanopterin + H2O <=> 5-Formyl-5,6,7,8-tetrahydromethanopterin + H+ (R03464, EC 3.5.4.27). Catalysed by methenyltetrahydromethanopterin cyclohydrolase: Mbar_A2233.
(4) 5,10-Methenyltetrahydromethanopterin <=> 5,10-Methylenetetrahydromethanopterin. 5,10-Methylenetetrahydromethanopterin + Coenzyme F420 + H+ <=> 5,10-Methenyltetrahydromethanopterin + Reduced coenzyme F420 (R04456, EC 1.5.98.1). Catalysed by methylenetetrahydromethanopterin dehydrogenase: Mbar_A1095.
(5) 5,10-Methylenetetrahydromethanopterin <=> 5-Methyl-5,6,7,8-tetrahydromethanopterin. 5,10-Methylenetetrahydromethanopterin + Reduced coenzyme F420 <=> 5-Methyl-5,6,7,8-tetrahydromethanopterin + Coenzyme F420 (R04464, EC 1.5.98.2). Catalysed by 5,10-methylenetetrahydromethanopterin reductase: Mbar_A0254.
(6) 5-Methyl-5,6,7,8-tetrahydromethanopterin + Coenzyme M => 2-(Methylthio)ethanesulfonate. 5-Methyl-5,6,7,8-tetrahydromethanopterin + Coenzyme M + 2 Sodium cation(side 1) <=> 5,6,7,8-Tetrahydromethanopterin + 2-(Methylthio)ethanesulfonate + 2 Sodium cation(side 2) (R04347, EC 7.2.1.4). Catalysed by tetrahydromethanopterin S-methyltransferase subunit A: Mbar_A0410, Mbar_A1258, Mbar_A1713, Mbar_A2073; tetrahydromethanopterin S-methyltransferase subunit B: Mbar_A1259; tetrahydromethanopterin S-methyltransferase subunit C: Mbar_A1260; tetrahydromethanopterin S-methyltransferase subunit D: Mbar_A1261; tetrahydromethanopterin S-methyltransferase subunit E: Mbar_A1262; tetrahydromethanopterin S-methyltransferase subunit F: Mbar_A1257; tetrahydromethanopterin S-methyltransferase subunit G: Mbar_A1256; tetrahydromethanopterin S-methyltransferase subunit H: Mbar_A1255, Mbar_A2072.
(7) 2-(Methylthio)ethanesulfonate + Coenzyme B <=> Methane + Coenzyme M 7-mercaptoheptanoylthreonine-phosphate heterodisulfide. Coenzyme B + 2-(Methylthio)ethanesulfonate <=> Coenzyme M 7-mercaptoheptanoylthreonine-phosphate heterodisulfide + Methane (R04541, EC 2.8.4.1). Catalysed by methyl-coenzyme M reductase alpha subunit: Mbar_A0893; methyl-coenzyme M reductase beta subunit: Mbar_A0897; methyl-coenzyme M reductase gamma subunit: Mbar_A0894.
(8) Coenzyme M 7-mercaptoheptanoylthreonine-phosphate heterodisulfide <=> Coenzyme B + Coenzyme M. Coenzyme B + Coenzyme M + 2 Oxidized ferredoxin <=> Coenzyme M 7-mercaptoheptanoylthreonine-phosphate heterodisulfide + 2 Reduced ferredoxin + 2 H+ (R11931, EC 1.8.7.3). Catalysed by heterodisulfide reductase subunit A2: Mbar_A2589; heterodisulfide reductase subunit B2: Mbar_A0639; heterodisulfide reductase subunit C2: Mbar_A0640; heterodisulfide reductase subunit A1: Mbar_A1952; heterodisulfide reductase subunit B1: Mbar_A1954; heterodisulfide reductase subunit C1: Mbar_A1953. Alternatively: Coenzyme M 7-mercaptoheptanoylthreonine-phosphate heterodisulfide + Dihydromethanophenazine <=> Coenzyme B + Coenzyme M + Methanophenazine (R04540, EC 1.8.98.1). Catalysed by heterodisulfide reductase subunit D: Mbar_A1599; heterodisulfide reductase subunit E: Mbar_A1598. Alternatively: Coenzyme B + Coenzyme M + 2 Coenzyme F420 + 2 Reduced ferredoxin + 2 H+ <=> Coenzyme M 7-mercaptoheptanoylthreonine-phosphate heterodisulfide + 2 Reduced coenzyme F420 + 2 Oxidized ferredoxin (R11928, EC 1.8.98.4). Catalysed by heterodisulfide reductase subunit A2: Mbar_A2589; heterodisulfide reductase subunit B2: Mbar_A0639; heterodisulfide reductase subunit C2: Mbar_A0640. Alternatively: Coenzyme B + Coenzyme M + 2 Reduced ferredoxin + 2 H+ <=> Coenzyme M 7-mercaptoheptanoylthreonine-phosphate heterodisulfide + 2 Oxidized ferredoxin + 2 Hydrogen (R11943, EC 1.8.98.5). Catalysed by heterodisulfide reductase subunit A2: Mbar_A2589; heterodisulfide reductase subunit B2: Mbar_A0639; heterodisulfide reductase subunit C2: Mbar_A0640. Alternatively: Coenzyme B + Coenzyme M + 2 Reduced ferredoxin + 2 CO2 + 2 H+ <=> Coenzyme M 7-mercaptoheptanoylthreonine-phosphate heterodisulfide + 2 Oxidized ferredoxin + 2 Formate (R11944, EC 1.8.98.6). Catalysed by formate dehydrogenase (coenzyme F420) beta subunit: Mbar_A1562; heterodisulfide reductase subunit A2: Mbar_A2589; heterodisulfide reductase subunit B2: Mbar_A0639; heterodisulfide reductase subunit C2: Mbar_A0640; formate dehydrogenase (coenzyme F420) alpha subunit: Mbar_A1561.

Reaction sequence 3:
(1) Pyruvate <=> (S)-2-Acetolactate. (S)-2-Acetolactate + CO2 <=> 2 Pyruvate (R00226, EC 2.2.1.6). Catalysed by acetolactate synthase I/II/III large subunit: Mbar_A0218, Mbar_A0428, Mbar_A0438, Mbar_A2541; acetolactate synthase I/III small subunit: Mbar_A0219.
(2) (S)-2-Acetolactate <=> 3-Hydroxy-3-methyl-2-oxobutanoic acid (R05071, EC 1.1.1.86). Catalysed by ketol-acid reductoisomerase: Mbar_A0220.
(3) 3-Hydroxy-3-methyl-2-oxobutanoic acid => (R)-2,3-Dihydroxy-3-methylbutanoate. (R)-2,3-Dihydroxy-3-methylbutanoate + NADP+ <=> 3-Hydroxy-3-methyl-2-oxobutanoic acid + NADPH + H+ (R04440, EC 1.1.1.86). Catalysed by ketol-acid reductoisomerase: Mbar_A0220.
  Alternative to steps 2-3: (S)-2-Acetolactate => (R)-2,3-Dihydroxy-3-methylbutanoate. (R)-2,3-Dihydroxy-3-methylbutanoate + NADP+ <=> (S)-2-Acetolactate + NADPH + H+ (R04439, EC 1.1.1.86). Catalysed by ketol-acid reductoisomerase: Mbar_A0220.
(4) (R)-2,3-Dihydroxy-3-methylbutanoate <=> 3-Methyl-2-oxobutanoic acid. (R)-2,3-Dihydroxy-3-methylbutanoate <=> 3-Methyl-2-oxobutanoic acid + H2O (R04441, EC 4.2.1.9). Catalysed by dihydroxy-acid dehydratase: Mbar_A2069.
(5) 3-Methyl-2-oxobutanoic acid <=> L-Valine. L-Valine + 2-Oxoglutarate <=> 3-Methyl-2-oxobutanoic acid + L-Glutamate (R01214, EC 2.6.1.42). Catalysed by branched-chain amino acid aminotransferase: Mbar_A0576.
(6) New starting compound: 2-Oxobutanoate <=> (S)-2-Aceto-2-hydroxybutanoate. Pyruvate + 2-Oxobutanoate <=> (S)-2-Aceto-2-hydroxybutanoate + CO2 (R08648, EC 2.2.1.6). Catalysed by acetolactate synthase I/II/III large subunit: Mbar_A0218, Mbar_A0428, Mbar_A0438, Mbar_A2541; acetolactate synthase I/III small subunit: Mbar_A0219.
(7) (S)-2-Aceto-2-hydroxybutanoate <=> (R)-3-Hydroxy-3-methyl-2-oxopentanoate (R05069, EC 1.1.1.86). Catalysed by ketol-acid reductoisomerase: Mbar_A0220.
(8) (R)-3-Hydroxy-3-methyl-2-oxopentanoate => (R)-2,3-Dihydroxy-3-methylpentanoate. (R)-2,3-Dihydroxy-3-methylpentanoate + NADP+ <=> (R)-3-Hydroxy-3-methyl-2-oxopentanoate + NADPH + H+ (R05068, EC 1.1.1.86). Catalysed by ketol-acid reductoisomerase: Mbar_A0220.
(9) (R)-2,3-Dihydroxy-3-methylpentanoate <=> (S)-3-Methyl-2-oxopentanoic acid. (R)-2,3-Dihydroxy-3-methylpentanoate <=> (S)-3-Methyl-2-oxopentanoic acid + H2O (R05070, EC 4.2.1.9). Catalysed by dihydroxy-acid dehydratase: Mbar_A2069.
(10) (S)-3-Methyl-2-oxopentanoic acid <=> L-Isoleucine. L-Isoleucine + 2-Oxoglutarate <=> (S)-3-Methyl-2-oxopentanoic acid + L-Glutamate (R02199, EC 2.6.1.42). Catalysed by branched-chain amino acid aminotransferase: Mbar_A0576.

Reaction sequence 4:
(1) Acetate <=> Acetyl phosphate. ATP + Acetate <=> ADP + Acetyl phosphate (R00315, EC 2.7.2.1). Catalysed by acetate kinase: Mbar_A1820.
(2) Acetyl phosphate <=> Acetyl-CoA. Acetyl-CoA + Orthophosphate <=> CoA + Acetyl phosphate (R00230, EC 2.3.1.8). Catalysed by phosphate acetyltransferase: Mbar_A1821.
  Alternative to steps 1-2: Acetate <=> Acetyl-CoA. ATP + Acetate + CoA <=> AMP + Diphosphate + Acetyl-CoA (R00235, EC 6.2.1.1). Catalysed by acetyl-CoA synthetase: Mbar_A2172.
(3) Acetyl-CoA <=> 5-Methyl-5,6,7,8-tetrahydromethanopterin. Acetyl-CoA + 5,6,7,8-Tetrahydromethanopterin <=> CoA + 5-Methyl-5,6,7,8-tetrahydromethanopterin + CO (R09096). Catalysed by acetyl-CoA decarbonylase/synthase, CODH/ACS complex subunit beta: Mbar_A0202, Mbar_A0432; acetyl-CoA decarbonylase/synthase, CODH/ACS complex subunit delta: Mbar_A0200, Mbar_A0430; acetyl-CoA decarbonylase/synthase, CODH/ACS complex subunit gamma: Mbar_A0199, Mbar_A0429.
(4) 5-Methyl-5,6,7,8-tetrahydromethanopterin + Coenzyme M => 2-(Methylthio)ethanesulfonate. Reaction R04347 (Mbar_A0410, Mbar_A1258, Mbar_A1713, Mbar_A2073, Mbar_A1259, Mbar_A1260, Mbar_A1261, Mbar_A1262, Mbar_A1257, Mbar_A1256, Mbar_A1255, Mbar_A2072), as in step 6 of reaction sequence 2.
(5) 2-(Methylthio)ethanesulfonate + Coenzyme B <=> Methane + Coenzyme M 7-mercaptoheptanoylthreonine-phosphate heterodisulfide. Reaction R04541 (Mbar_A0893, Mbar_A0897, Mbar_A0894), as in step 7 of reaction sequence 2.
(6) Coenzyme M 7-mercaptoheptanoylthreonine-phosphate heterodisulfide <=> Coenzyme B + Coenzyme M. Reaction R11931 (Mbar_A2589, Mbar_A0639, Mbar_A0640, Mbar_A1952, Mbar_A1954, Mbar_A1953), as in step 8 of reaction sequence 2. Alternatively: Reaction R04540 (Mbar_A1599, Mbar_A1598), as in step 8 of reaction sequence 2. Alternatively: Reaction R11928 (Mbar_A2589, Mbar_A0639, Mbar_A0640), as in step 8 of reaction sequence 2. Alternatively: Reaction R11943 (Mbar_A2589, Mbar_A0639, Mbar_A0640), as in step 8 of reaction sequence 2. Alternatively: Reaction R11944 (Mbar_A1562, Mbar_A2589, Mbar_A0639, Mbar_A0640, Mbar_A1561), as in step 8 of reaction sequence 2.

Reaction sequence 5:
(1) alpha-D-Glucose <=> alpha-D-Glucose 6-phosphate. alpha-D-Glucose + ADP <=> alpha-D-Glucose 6-phosphate + AMP (R09085, EC 2.7.1.147). Catalysed by ADP-dependent phosphofructokinase/glucokinase: Mbar_A2004, Mbar_A2005.
(2) alpha-D-Glucose 6-phosphate <=> D-Fructose 6-phosphate (R13199, EC 5.3.1.9). Catalysed by glucose-6-phosphate isomerase, archaeal: Mbar_A1750.
(3) D-Fructose 6-phosphate <=> D-Fructose 1,6-bisphosphate. ADP + D-Fructose 6-phosphate <=> AMP + D-Fructose 1,6-bisphosphate (R05805, EC 2.7.1.146). Catalysed by ADP-dependent phosphofructokinase/glucokinase: Mbar_A2004, Mbar_A2005.
(4) D-Fructose 1,6-bisphosphate <=> Glycerone phosphate + D-Glyceraldehyde 3-phosphate (R01068, EC 4.1.2.13). Catalysed by fructose-bisphosphate aldolase / 6-deoxy-5-ketofructose 1-phosphate synthase: Mbar_A0176, Mbar_A2224; fructose-bisphosphate aldolase / 2-amino-3,7-dideoxy-D-threo-hept-6-ulosonate synthase: Mbar_A0753, Mbar_A0920.
(5) Glycerone phosphate <=> D-Glyceraldehyde 3-phosphate. D-Glyceraldehyde 3-phosphate <=> Glycerone phosphate (R01015, EC 5.3.1.1). Catalysed by triosephosphate isomerase (TIM): Mbar_A0934.
(6) D-Glyceraldehyde 3-phosphate <=> 3-Phospho-D-glyceroyl phosphate. D-Glyceraldehyde 3-phosphate + Orthophosphate + NAD+ <=> 3-Phospho-D-glyceroyl phosphate + NADH + H+ (R01061, EC 1.2.1.59). Catalysed by glyceraldehyde-3-phosphate dehydrogenase (NAD(P)+) (phosphorylating): Mbar_A2189, Mbar_A3564. Alternatively: D-Glyceraldehyde 3-phosphate + Orthophosphate + NADP+ <=> 3-Phospho-D-glyceroyl phosphate + NADPH + H+ (R01063, EC 1.2.1.59). Catalysed by glyceraldehyde-3-phosphate dehydrogenase (NAD(P)+) (phosphorylating): Mbar_A2189, Mbar_A3564.
(7) 3-Phospho-D-glyceroyl phosphate <=> 3-Phospho-D-glycerate. ATP + 3-Phospho-D-glycerate <=> ADP + 3-Phospho-D-glyceroyl phosphate (R01512, EC 2.7.2.3). Catalysed by phosphoglycerate kinase: Mbar_A1808, Mbar_A3562.
(8) 3-Phospho-D-glycerate <=> 2-Phospho-D-glycerate. 2-Phospho-D-glycerate <=> 3-Phospho-D-glycerate (R01518, EC 5.4.2.11, 5.4.2.12). Catalysed by 2,3-bisphosphoglycerate-dependent phosphoglycerate mutase: Mbar_A2961; 2,3-bisphosphoglycerate-independent phosphoglycerate mutase: Mbar_A1223, Mbar_A2222; 2,3-bisphosphoglycerate-independent phosphoglycerate mutase: Mbar_A0860.
(9) 2-Phospho-D-glycerate <=> Phosphoenolpyruvate. 2-Phospho-D-glycerate <=> Phosphoenolpyruvate + H2O (R00658, EC 4.2.1.11). Catalysed by enolase 1/2/3: Mbar_A2850.
(10) Phosphoenolpyruvate <=> Pyruvate. ATP + Pyruvate <=> ADP + Phosphoenolpyruvate (R00200, EC 2.7.1.40). Catalysed by pyruvate kinase: Mbar_A0175.

Reaction sequence 6:
(1) Methylamine <=> 2-(Methylthio)ethanesulfonate. Methylamine + Coenzyme M <=> Ammonia + 2-(Methylthio)ethanesulfonate (R09998, EC 2.1.1.247, 2.1.1.248). Catalysed by [methyl-Co(III) methylamine-specific corrinoid protein]:coenzyme M methyltransferase: Mbar_A0841; methylamine---corrinoid protein Co-methyltransferase: Mbar_A0843, Mbar_A0846; monomethylamine corrinoid protein: Mbar_A0842, Mbar_A0845, Mbar_A3634.
(2) New starting compound: Dimethylamine <=> 2-(Methylthio)ethanesulfonate. Dimethylamine + Coenzyme M <=> 2-(Methylthio)ethanesulfonate + Methylamine (R09999, EC 2.1.1.247). Catalysed by [methyl-Co(III) methylamine-specific corrinoid protein]:coenzyme M methyltransferase: Mbar_A0841; dimethylamine corrinoid protein: Mbar_A1501, Mbar_A3604.
(3) New starting compound: Trimethylamine <=> 2-(Methylthio)ethanesulfonate. Trimethylamine + Coenzyme M <=> 2-(Methylthio)ethanesulfonate + Dimethylamine (R09124, EC 2.1.1.247). Catalysed by [methyl-Co(III) methylamine-specific corrinoid protein]:coenzyme M methyltransferase: Mbar_A0841; trimethylamine corrinoid protein: Mbar_A1503, Mbar_A2142.
(4) 2-(Methylthio)ethanesulfonate + Coenzyme B <=> Methane + Coenzyme M 7-mercaptoheptanoylthreonine-phosphate heterodisulfide. Reaction R04541 (Mbar_A0893, Mbar_A0897, Mbar_A0894), as in step 7 of reaction sequence 2.
(5) Coenzyme M 7-mercaptoheptanoylthreonine-phosphate heterodisulfide <=> Coenzyme B. Reaction R11931 (Mbar_A2589, Mbar_A0639, Mbar_A0640, Mbar_A1952, Mbar_A1954, Mbar_A1953), as in step 8 of reaction sequence 2. Alternatively: Reaction R04540 (Mbar_A1599, Mbar_A1598), as in step 8 of reaction sequence 2. Alternatively: Reaction R11928 (Mbar_A2589, Mbar_A0639, Mbar_A0640), as in step 8 of reaction sequence 2. Alternatively: Reaction R11943 (Mbar_A2589, Mbar_A0639, Mbar_A0640), as in step 8 of reaction sequence 2. Alternatively: Reaction R11944 (Mbar_A1562, Mbar_A2589, Mbar_A0639, Mbar_A0640, Mbar_A1561), as in step 8 of reaction sequence 2.

Reaction sequence 7 (genes listed for only part of it):
(1) Acetyl-CoA <=> Acetoacetyl-CoA. 2 Acetyl-CoA <=> CoA + Acetoacetyl-CoA (R00238, EC 2.3.1.9). Catalysed by acetyl-CoA C-acetyltransferase: Mbar_A0550.
(2) Acetoacetyl-CoA + Acetyl-CoA <=> (S)-3-Hydroxy-3-methylglutaryl-CoA. (S)-3-Hydroxy-3-methylglutaryl-CoA + CoA <=> Acetyl-CoA + H2O + Acetoacetyl-CoA (R01978, EC 2.3.3.10). Catalysed by hydroxymethylglutaryl-CoA synthase: Mbar_A0551.
(3) (S)-3-Hydroxy-3-methylglutaryl-CoA <=> (R)-Mevalonate. (R)-Mevalonate + CoA + 2 NADP+ <=> (S)-3-Hydroxy-3-methylglutaryl-CoA + 2 NADPH + 2 H+ (R02082, EC 1.1.1.34). Catalysed by hydroxymethylglutaryl-CoA reductase (NADPH): Mbar_A1972.
(4) (R)-Mevalonate <=> (R)-5-Phosphomevalonate. ATP + (R)-Mevalonate <=> ADP + (R)-5-Phosphomevalonate (R02245, EC 2.7.1.36). Catalysed by mevalonate kinase: Mbar_A1421.
(5) (R)-5-Phosphomevalonate <=> trans-Anhydromevalonate 5-phosphate. (R)-5-Phosphomevalonate <=> trans-Anhydromevalonate 5-phosphate + H2O (R12894, EC 4.2.1.182). Catalysed by phosphomecalonate degydratase small subunit: Mbar_A0718; phosphomecalonate degydratase large subunit: Mbar_A0717.
(6) trans-Anhydromevalonate 5-phosphate <=> Isopentenyl phosphate. trans-Anhydromevalonate 5-phosphate <=> Isopentenyl phosphate + CO2 (R12895, EC 4.1.1.126). Catalysed by flavin prenyltransferase: Mbar_A1628; anhydromevalonate phosphate decarboxylase: Mbar_A0716.
(7) From the product of step 3: (R)-Mevalonate <=> (R)-Mevalonate 3-phosphate. Reaction R10779. No gene is listed for this step.
(8) (R)-Mevalonate 3-phosphate <=> (R)-Mevalonate 3,5-bisphosphate. Reaction R10780. No gene is listed for this step.
(9) (R)-Mevalonate 3,5-bisphosphate <=> Isopentenyl phosphate. Reaction R10781. No gene is listed for this step.
(10) Isopentenyl phosphate <=> Isopentenyl diphosphate. ATP + Isopentenyl phosphate <=> ADP + Isopentenyl diphosphate (R10093, EC 2.7.4.26). Catalysed by isopentenyl phosphate kinase: Mbar_A1420.
(11) Isopentenyl diphosphate <=> Dimethylallyl diphosphate (R01123, EC 5.3.3.2). Catalysed by isopentenyl-diphosphate Delta-isomerase: Mbar_A1419.

Reaction sequence 8:
(1) Chorismate <=> Anthranilate. Chorismate + Ammonia <=> Anthranilate + Pyruvate + H2O (R00985, EC 4.1.3.27). Catalysed by anthranilate synthase component I: Mbar_A3626; anthranilate synthase component II: Mbar_A3627. Alternatively: Chorismate + L-Glutamine <=> Anthranilate + Pyruvate + L-Glutamate (R00986, EC 4.1.3.27). Catalysed by anthranilate synthase component I: Mbar_A3626; anthranilate synthase component II: Mbar_A3627.
(2) Anthranilate <=> N-(5-Phospho-D-ribosyl)anthranilate. N-(5-Phospho-D-ribosyl)anthranilate + Diphosphate <=> Anthranilate + 5-Phospho-alpha-D-ribose 1-diphosphate (R01073, EC 2.4.2.18). Catalysed by anthranilate phosphoribosyltransferase: Mbar_A3624.
(3) N-(5-Phospho-D-ribosyl)anthranilate <=> 1-(2-Carboxyphenylamino)-1-deoxy-D-ribulose 5-phosphate (R03509, EC 5.3.1.24). Catalysed by phosphoribosylanthranilate isomerase: Mbar_A3625.
(4) 1-(2-Carboxyphenylamino)-1-deoxy-D-ribulose 5-phosphate <=> Indoleglycerol phosphate. 1-(2-Carboxyphenylamino)-1-deoxy-D-ribulose 5-phosphate <=> Indoleglycerol phosphate + CO2 + H2O (R03508, EC 4.1.1.48). Catalysed by indole-3-glycerol phosphate synthase: Mbar_A3621.
(5) Indoleglycerol phosphate <=> L-Tryptophan. L-Serine + Indoleglycerol phosphate <=> L-Tryptophan + D-Glyceraldehyde 3-phosphate + H2O (R02722, EC 4.2.1.20). Catalysed by tryptophan synthase alpha chain: Mbar_A3623; tryptophan synthase beta chain: Mbar_A3622; tryptophan synthase beta chain: Mbar_A3503.

Reaction sequence 9:
(1) L-Glutamine <=> Carbamoyl phosphate. 2 ATP + L-Glutamine + HCO3- + H2O <=> 2 ADP + Orthophosphate + L-Glutamate + Carbamoyl phosphate (R00575, EC 6.3.5.5). Catalysed by carbamoyl-phosphate synthase large subunit: Mbar_A2374; carbamoyl-phosphate synthase small subunit: Mbar_A2375.
(2) Carbamoyl phosphate <=> N-Carbamoyl-L-aspartate. Carbamoyl phosphate + L-Aspartate <=> Orthophosphate + N-Carbamoyl-L-aspartate (R01397, EC 2.1.3.2). Catalysed by aspartate carbamoyltransferase catalytic subunit: Mbar_A1168; aspartate carbamoyltransferase regulatory subunit: Mbar_A1167.
(3) N-Carbamoyl-L-aspartate <=> (S)-Dihydroorotate. (S)-Dihydroorotate + H2O <=> N-Carbamoyl-L-aspartate (R01993, EC 3.5.2.3). Catalysed by dihydroorotase: Mbar_A1783.
(4) (S)-Dihydroorotate <=> Orotate. (S)-Dihydroorotate + NAD+ <=> Orotate + H+ + NADH (R01869, EC 1.3.1.14). Catalysed by dihydroorotate dehydrogenase electron transfer subunit: Mbar_A1467; dihydroorotate dehydrogenase (NAD+) catalytic subunit: Mbar_A1466.
(5) Orotate + 5-Phospho-alpha-D-ribose 1-diphosphate <=> Orotidine 5'-phosphate. Orotidine 5'-phosphate + Diphosphate <=> Orotate + 5-Phospho-alpha-D-ribose 1-diphosphate (R01870, EC 2.4.2.10). Catalysed by orotate phosphoribosyltransferase: Mbar_A3515.
(6) Orotidine 5'-phosphate <=> UMP. Orotidine 5'-phosphate <=> UMP + CO2 (R00965, EC 4.1.1.23). Catalysed by orotidine-5'-phosphate decarboxylase: Mbar_A0060.

Reaction sequence 10:
(1) 5-Amino-6-(1-D-ribitylamino)uracil <=> 5-Amino-5-(4-hydroxybenzyl)-6-(D-ribitylimino)-5,6-dihydrouracil. 5-Amino-6-(1-D-ribitylamino)uracil + L-Tyrosine + S-Adenosyl-L-methionine <=> 5-Amino-5-(4-hydroxybenzyl)-6-(D-ribitylimino)-5,6-dihydrouracil + Iminoglycine + L-Methionine + 5'-Deoxyadenosine (R12161, EC 2.5.1.147). Catalysed by 5-amino-6-(D-ribitylamino)uracil---L-tyrosine 4-hydroxyphenyl transferase: Mbar_A3416, Mbar_A3417.
(2) 5-Amino-5-(4-hydroxybenzyl)-6-(D-ribitylimino)-5,6-dihydrouracil <=> 7,8-Didemethyl-8-hydroxy-5-deazariboflavin. 5-Amino-5-(4-hydroxybenzyl)-6-(D-ribitylimino)-5,6-dihydrouracil + S-Adenosyl-L-methionine <=> 7,8-Didemethyl-8-hydroxy-5-deazariboflavin + Ammonia + L-Methionine + 5'-Deoxyadenosine (R12162, EC 4.3.1.32). Catalysed by 7,8-didemethyl-8-hydroxy-5-deazariboflavin synthase: Mbar_A3415.
(3) New starting compound: (2S)-2-Phospholactate <=> (2S)-Lactyl-2-diphospho-5'-guanosine. (2S)-2-Phospholactate + GTP <=> (2S)-Lactyl-2-diphospho-5'-guanosine + Diphosphate (R09397, EC 2.7.7.68). Catalysed by 2-phospho-L-lactate/phosphoenolpyruvate guanylyltransferase: Mbar_A3418.
(4) (2S)-Lactyl-2-diphospho-5'-guanosine + 7,8-Didemethyl-8-hydroxy-5-deazariboflavin <=> Coenzyme F420-0. 7,8-Didemethyl-8-hydroxy-5-deazariboflavin + (2S)-Lactyl-2-diphospho-5'-guanosine <=> Coenzyme F420-0 + GMP (R09398, EC 2.7.8.28). Catalysed by LPPG:FO 2-phospho-L-lactate transferase: Mbar_A1631.
(5) Coenzyme F420-0 <=> Coenzyme F420-1. Coenzyme F420-0 + GTP + L-Glutamate <=> Coenzyme F420-1 + GDP + Orthophosphate (R09399, EC 6.3.2.31). Catalysed by coenzyme F420-0:L-glutamate ligase / coenzyme F420-1:gamma-L-glutamate ligase: Mbar_A0855.
(6) Coenzyme F420-1 <=> Coenzyme F420. Coenzyme F420-1 + GTP + L-Glutamate <=> Coenzyme F420 + GDP + Orthophosphate (R09400, EC 6.3.2.34). Catalysed by coenzyme F420-0:L-glutamate ligase / coenzyme F420-1:gamma-L-glutamate ligase: Mbar_A0855.

Reaction sequence 11 (genes listed for only part of it):
(1) Uridine <=> alpha-D-Ribose 1-phosphate. Reaction R01876. No gene is listed for this step.
(2) New starting compound: Guanosine <=> alpha-D-Ribose 1-phosphate. Reaction R02147. No gene is listed for this step.
(3) alpha-D-Ribose 1-phosphate <=> D-Ribose 1,5-bisphosphate. Reaction R11535 or R13089. No gene is listed for this step.
(4) New starting compound: AMP <=> D-Ribose 1,5-bisphosphate. AMP + Orthophosphate <=> Adenine + D-Ribose 1,5-bisphosphate (R10836, EC 2.4.2.57). Catalysed by AMP phosphorylase: Mbar_A3188.
(5) New starting compound: CMP <=> D-Ribose 1,5-bisphosphate. CMP + Orthophosphate <=> Cytosine + D-Ribose 1,5-bisphosphate (R10837, EC 2.4.2.57). Catalysed by AMP phosphorylase: Mbar_A3188.
(6) New starting compound: UMP <=> D-Ribose 1,5-bisphosphate. UMP + Orthophosphate <=> Uracil + D-Ribose 1,5-bisphosphate (R10838, EC 2.4.2.57). Catalysed by AMP phosphorylase: Mbar_A3188.
(7) D-Ribose 1,5-bisphosphate <=> D-Ribulose 1,5-bisphosphate (R10555, EC 5.3.1.29). Catalysed by ribose 1,5-bisphosphate isomerase: Mbar_A0793.
(8) D-Ribulose 1,5-bisphosphate <=> 3-Phospho-D-glycerate. D-Ribulose 1,5-bisphosphate + Oxygen <=> 3-Phospho-D-glycerate + 2-Phosphoglycolate (R03140, EC 4.1.1.39). Catalysed by ribulose-bisphosphate carboxylase large chain: Mbar_A0902.
(9) From the product of step 7: D-Ribulose 1,5-bisphosphate <=> D-Ribulose 1-phosphate. Reaction R13090. No gene is listed for this step.
(10) D-Ribulose 1-phosphate <=> Glycerone phosphate. D-Ribulose 1-phosphate <=> Glycerone phosphate + Glycolaldehyde (R12696, EC 4.1.2.17). Catalysed by L-fuculose-phosphate aldolase: Mbar_A1249.

Reaction sequence 12:
(1) D-Glyceraldehyde 3-phosphate <=> (5-Formylfuran-3-yl)methyl phosphate. (5-Formylfuran-3-yl)methyl phosphate + Orthophosphate + 2 H2O <=> 2 D-Glyceraldehyde 3-phosphate (R10935, EC 4.2.3.153). Catalysed by (5-formylfuran-3-yl)methyl phosphate synthase: Mbar_A1101.
(2) (5-Formylfuran-3-yl)methyl phosphate <=> [5-(Aminomethyl)furan-3-yl]methyl phosphate. (5-Formylfuran-3-yl)methyl phosphate + L-Alanine <=> [5-(Aminomethyl)furan-3-yl]methyl phosphate + Pyruvate (R11038, EC 2.6.1.108). Catalysed by (5-formylfuran-3-yl)methyl phosphate transaminase: Mbar_A1546.
(3) [5-(Aminomethyl)furan-3-yl]methyl phosphate <=> [5-(Aminomethyl)furan-3-yl]methyl diphosphate. [5-(Aminomethyl)furan-3-yl]methyl phosphate + ATP <=> [5-(Aminomethyl)furan-3-yl]methyl diphosphate + ADP (R11039, EC 2.7.4.31). Catalysed by 5-(aminomethyl)-3-furanmethanol phosphate kinase: Mbar_A3438.
(4) New starting compound: L-Tyrosine <=> Tyramine. L-Tyrosine <=> Tyramine + CO2 (R00736, EC 4.1.1.25). Catalysed by tyrosine decarboxylase / aspartate 1-decarboxylase: Mbar_A0977.
(5) Tyramine <=> gamma-Glutamyltyramine. ATP + Tyramine + L-Glutamate <=> ADP + Orthophosphate + gamma-Glutamyltyramine (R10902, EC 6.3.4.24). Catalysed by tyramine---L-glutamate ligase: Mbar_A3436.

The pathway described above: Metabolic pathways - Methanosarcina barkeri Fusaro
KEGG pathway mba01100
Class: Pathway map
